GCA_000024265.1 (dienerlab/2026_strain_course): Salmonella enterica serotype O:54 O antigen biosynthesis
Organism: an organism or community that the file does not name
3 reactions and 2 genes.

- H2O + UDP-N-acetylglucosamine → UDP + N-Acetyl-D-mannosamine in the cytosol. UDP-N-acetyl-D-glucosamine 2-epimerase (EC 5.1.3.14), encoded by CP001726_1_1599 or CP001726_1_2436.
- UDP-N-acetylglucosamine ⇌ UDP-N-acetyl-D-mannosamine in the cytosol. UDP-N-acetyl-D-glucosamine 2-epimerase (EC 5.1.3.14), encoded by CP001726_1_1599 or CP001726_1_2436.
- H2O + UDP-N-acetyl-D-mannosamine → UDP + N-Acetyl-D-mannosamine in the cytosol. N-acetyl-D-mannosamine N-acetylmannosaminohydrolase (EC 5.1.3.14), encoded by CP001726_1_1599 or CP001726_1_2436.

Genes: CP001726_1_1599, CP001726_1_2436